The Consensus Genome-Scale Metabolic Model of Yeast (SystemsBioinformatics/pub-data): Reactions with no subsystem (part 11 of 11)
Organism: Saccharomyces cerevisiae S288C
1897 reactions and 414 genes.

reaction | equation | compartment | EC | gene rule | PMID
r_4277: acyl-CoA:sn-glycerol-3-phosphate 1-O-acyltransferase | Acyl-CoA + 1-acyl-sn-glycerol 3-phosphate <-> CoA + 1,2-diacyl-sn-glycerol 3-phosphate | endoplasmic reticulum | 2.3.1.51 | ICT1 [YLR099C] or LOA1 [YPR139C] | -
r_4278: diphthine:ammonia ligase (AMP-forming) | ammonium + ATP + Peptide diphthine -> AMP + diphosphate + H+ + Peptide diphthamide | cytoplasm | 6.3.1.14 | DPH6 [YLR143W] | -
r_4279: 8-oxo-dGTP diphosphohydrolase | H2O + 8-oxo-dGTP <-> diphosphate + H+ + 8-oxo-dGMP | peroxisome | 3.6.1.55 | PCD1 [YLR151C] | -
GLUK_syn: ATP:beta-D-glucose 6-phosphotransferase | ATP + beta-D-Glucose -> ADP + H+ + beta-D-Glucose 6-phosphate | cytoplasm | 2.7.1.1 | NGK1 [YLR446W] | -
ABFPT: ATP:D-fructose 6-phosphotransferase | ATP + beta-D-Fructose -> ADP + H+ + beta-D-Fructose 6-phosphate | cytoplasm | 2.7.1.1 | NGK1 [YLR446W] | -
GLYALDDr: D-Glyceraldehyde:NAD+ oxidoreductase | D-glyceraldehyde + H2O + NAD <-> 2 H+ + NADH + D-Glycerate | cytoplasm | 1.2.1.3 | HFD1 [YMR110C] | -
ALDD20x: Indole-3-acetaldehyde:NAD+ oxidoreductase | H2O + indol-3-ylacetaldehyde + NAD -> 2 H+ + indole-3-acetate + NADH | cytoplasm | 1.2.1.3 | HFD1 [YMR110C] | -
r_4295: 2-Propyn-1-al:NAD+ oxidoreductase | H2O + NAD + 2-Propynal <-> 2 H+ + NADH + Propynoate | cytoplasm | 1.2.1.3 | HFD1 [YMR110C] | -
ALDD32: D-Glucuronolactone:NAD+ oxidoreductase | 2 H2O + NAD + D-Glucuronolactone <-> 3 H+ + NADH + D-Glucarate | cytoplasm | 1.2.1.3 | HFD1 [YMR110C] | -
r_4297: 4-Trimethylammoniobutanal:NAD+ 1-oxidoreductase; 4-Trimethylammoniobutanal:NAD+ oxidoreductase | H2O + NAD + 4-Trimethylammoniobutanal <-> 2 H+ + NADH + 4-Trimethylammoniobutanoate | cytoplasm | 1.2.1.3 | HFD1 [YMR110C] | -
r_4298: (S)-Methylmalonate semialdehyde:NAD+ oxidoreductase | H2O + NAD + (S)-Methylmalonate semialdehyde <-> 2 H+ + NADH + Methylmalonate | cytoplasm | 1.2.1.3 | HFD1 [YMR110C] | -
r_4299: Imidazole acetaldehyde:NAD+ oxidoreductase | H2O + NAD + Imidazole-4-acetaldehyde <-> 2 H+ + NADH + Imidazole-4-acetate | cytoplasm | 1.2.1.3 | HFD1 [YMR110C] | -
r0688: 3alpha,7alpha-Dihydroxy-5beta-cholestan-26-al:NAD+ oxidoreductase | H2O + NAD + 3alpha,7alpha-Dihydroxy-5beta-cholestan-26-al <-> 2 H+ + NADH + 3alpha,7alpha-Dihydroxy-5beta-cholestanate | cytoplasm | 1.2.1.3 | HFD1 [YMR110C] | -
r_4301: 5-Hydroxyindoleacetaldehyde:NAD+ oxidoreductase | H2O + NAD + 5-Hydroxyindoleacetaldehyde <-> 2 H+ + NADH + 5-Hydroxyindoleacetate | cytoplasm | 1.2.1.3 | HFD1 [YMR110C] | -
NABTNO: N4-Acetylaminobutanal:NAD+ oxidoreductase | H2O + NAD + N4-Acetylaminobutanal <-> 2 H+ + NADH + 4-Acetamidobutanoate | cytoplasm | 1.2.1.3 | HFD1 [YMR110C] | -
r_4303: Fatty aldehyde dehydrogenase HFD1 (EC 1.2.1.3) | H2O + NAD + trans-3-Chloroallyl aldehyde <-> 2 H+ + NADH + trans-3-Chloroacrylic acid | cytoplasm | 1.2.1.3 | HFD1 [YMR110C] | -
r_4304: Fatty aldehyde dehydrogenase HFD1 (EC 1.2.1.3) | H2O + NAD + cis-3-Chloroallyl aldehyde <-> 2 H+ + NADH + cis-3-Chloroacrylic acid | cytoplasm | 1.2.1.3 | HFD1 [YMR110C] | -
r_4305: Chloroacetaldehyde:NAD+ oxidoreductase | H2O + NAD + Chloroacetaldehyde <-> 2 H+ + NADH + Chloroacetic acid | cytoplasm | 1.2.1.3 | HFD1 [YMR110C] | -
r_4306: Aldehyde:NAD+ oxidoreductase | H2O + NAD + Perillyl aldehyde <-> 2 H+ + NADH + Perillic acid | cytoplasm | 1.2.1.3 | HFD1 [YMR110C] | -
r_4307: farnesal:NAD+ oxidoreductase | H2O + NAD + 2-trans,6-trans-Farnesal <-> 2 H+ + NADH + Farnesoic acid | cytoplasm | 1.2.1.3 | HFD1 [YMR110C] | -
r_4308: Probable phospholipid-transporting ATPase DNF3 (EC 3.6.3.1) (Aminophospholipid translocase) (APT) (Phospholipid translocase) (PLT) | H2O [endoplasmic reticulum membrane] + ATP [endoplasmic reticulum membrane] + phospholipid [endoplasmic reticulum membrane] -> H+ [endoplasmic reticulum membrane] + phosphate [endoplasmic reticulum membrane] + phospholipid [Golgi membrane] + ADP [endoplasmic reticulum membrane] | several | 3.6.3.1 | DNF3 [YMR162C] | -
r_4309: Putative esterase YMR210W (EC 3.1.1.-) | H2O + 1-oleoyl-sn-glycerol -> glycerol + H+ + oleate | cytoplasm | 3.1.1.- | MGL2 [YMR210W] | -
r_4325: Iron sulfur cluster assembly protein 2, mitochondrial (Iron sulfur cluster scaffold protein 2) | S-sulfanyl-[L-cysteine desulfurase] + [disordered-form [Fe-S] cluster scaffold protein] -> S-sulfanyl-[cysteine desulfurase]-[disordered-form scaffold protein] complex | mitochondrion | - | ISU2 [YOR226C] or ISU1 [YPL135W] | -
r_4331: [1,4-(N-Acetyl-beta-D-glucosaminyl)]n glycanohydrolase | chitin + H2O <-> N-Acetyl-D-glucosamine | cytoplasm | 3.2.1.14 | CTS2 [YDR371W] or CTS1 [YLR286C] | -
r_4333: Polyphosphate phosphohydrolase | H2O + polyphosphate <-> H+ + 2 phosphate | cytoplasm | 3.6.1.10, 3.6.1.-, 3.6.1.11 | PPX1 [YHR201C] or PPN1 [YDR452W] | -
r_4337: Iron-sulfur clusters transporter ATM1, mitochondrial | ATP [mitochondrion] + H2O [mitochondrion] + porphyrin [mitochondrion] <-> ADP [mitochondrion] + H+ [mitochondrion] + phosphate [mitochondrion] + porphyrin [cytoplasm] | several | - | ATM1 [YMR301C] | -
r_4339: UDP-N-acetylglucosamine transporter YEA4 | UDP-N-acetyl-alpha-D-glucosamine [endoplasmic reticulum] <-> UDP-N-acetyl-alpha-D-glucosamine [Golgi] | several | - | YEA4 [YEL004W] | -
r_4628: UDP-N-acetyl-alpha-D-glucosamine transport | UDP-N-acetyl-alpha-D-glucosamine [cytoplasm] <-> UDP-N-acetyl-alpha-D-glucosamine [Golgi] | several | - | - | -
r_4341: glycerol 2-phosphate(2-) transport | glycerol 2-phosphate(2-) [extracellular] <-> glycerol 2-phosphate(2-) [cytoplasm] | several | - | - | -
G2PP: Glycerol-2-phosphate phosphohydrolase | H2O + glycerol 2-phosphate(2-) -> glycerol + phosphate | cytoplasm | 3.1.3.19 | - | -
r_4343: L-Threonine phosphate transport in via proton symport | H+ [extracellular] + O-phospho-L-threonine [extracellular] <-> H+ [cytoplasm] + O-phospho-L-threonine [cytoplasm] | several | - | - | -
r_4344: acid phosphatase / phosphotransferase | H2O + O-phospho-L-threonine -> L-threonine + phosphate | cytoplasm | 3.1.3.- | - | -
r_4346: Guanosine transport via proton symport | H+ [extracellular] + guanosine 2'-monophosphate [extracellular] <-> H+ [cytoplasm] + guanosine 2'-monophosphate [cytoplasm] | several | - | - | -
r_4345: alkaline phosphatase | H2O + guanosine 2'-monophosphate -> guanosine + phosphate | cytoplasm | 3.1.3.- | - | -
3GMPt6: Guanosine transport via proton symport(for 3'-GMP) | H+ [extracellular] + 3'-GMP [extracellular] <-> H+ [cytoplasm] + 3'-GMP [cytoplasm] | several | - | - | -
3NUCLE4: Guanosine 3'-phosphate phosphohydrolase | H2O + 3'-GMP -> guanosine + phosphate | cytoplasm | 3.1.3.6 | - | -
2PGLYCt6: 2-Phosphoglycolate transport in/out via proton symport | H+ [extracellular] + 2-phosphoglycolate [extracellular] <-> H+ [cytoplasm] + 2-phosphoglycolate [cytoplasm] | several | - | - | -
PGLYCP: 2-phosphoglycolate phosphohydrolase | H2O + 2-phosphoglycolate -> phosphate + glycolate | cytoplasm | 3.1.3.18 | - | -
r_4352: cysteamine S-phosphate transport via proton symport | cysteamine S-phosphate [extracellular] <-> cysteamine S-phosphate [cytoplasm] | several | - | - | -
r_4351: alkaline phosphatase | H2O + cysteamine S-phosphate -> phosphate + cysteamine | cytoplasm | 3.1.3.- | - | -
r_4353: Cysteamine:oxygen oxidoreductase | oxygen + cysteamine -> H+ + hypotaurine | cytoplasm | 1.13.11.19 | - | -
r_4354: hypotaurine:NAD+ oxidoreductase | H2O + NAD + hypotaurine -> H+ + NADH + taurine | cytoplasm | 1.8.1.3 | - | -
TAURt: taurine transport | taurine [cytoplasm] <-> taurine [extracellular] | several | - | - | -
r_4480: Cysteamine transport via proton antiport | H+ [extracellular] + cysteamine [extracellular] <-> H+ [cytoplasm] + cysteamine [cytoplasm] | several | - | - | -
r_4358: Uridine 2'-phosphate transport in via proton symport | H+ [extracellular] + uridine 2'-phosphate [extracellular] <-> H+ [cytoplasm] + uridine 2'-phosphate [cytoplasm] | several | - | - | -
r_4357: alkaline phosphatase | H2O + uridine 2'-phosphate -> phosphate + uridine | cytoplasm | 3.1.3.- | - | -
3UMPt6: 3'-UMP transport in via proton symport | H+ [extracellular] + 3'-UMP [extracellular] <-> H+ [cytoplasm] + 3'-UMP [cytoplasm] | several | - | - | -
3NUCLE2: Uridine 3'-monophosphate phosphohydrolase | H2O + 3'-UMP -> phosphate + uridine | cytoplasm | 3.1.3.6 | - | -
r_4361: Gly-Met transport via proton symport | H+ [extracellular] + Gly-Met [extracellular] <-> H+ [cytoplasm] + Gly-Met [cytoplasm] | several | - | DAL5 [YJR152W] or PTR2 [YKR093W] | -
r_4423: Gly-Met transport via proton symport | H+ [cytoplasm] + Gly-Met [cytoplasm] <-> H+ [vacuole] + Gly-Met [vacuole] | several | - | - | -
r_4362: dipeptidase | H2O + Gly-Met -> L-methionine + L-glycine | vacuole | 3.4.13.18 | - | -
r_4364: N-phosphocreatine transport | H+ [extracellular] + N-phosphocreatine [extracellular] <-> H+ [cytoplasm] + N-phosphocreatine [cytoplasm] | several | - | - | -
r_4363: R07420 | N-phosphocreatine -> phosphate + creatinine | cytoplasm | - | - | -
r_4365: creatinine transport | H+ [extracellular] + creatinine [extracellular] <-> H+ [cytoplasm] + creatinine [cytoplasm] | several | - | - | -
ARGPt6: L-arginine phosphate transport in/out via proton symport | H+ [extracellular] + N(omega)-phospho-L-arginine [extracellular] <-> H+ [cytoplasm] + N(omega)-phospho-L-arginine [cytoplasm] | several | - | - | -
r_4369: Tripolyphosphate transport in via proton symport | H+ [extracellular] + triphosphate [extracellular] <-> H+ [cytoplasm] + triphosphate [cytoplasm] | several | - | - | -
r_4403: Triphosphate phosphohydrolase | H2O + triphosphate -> diphosphate + phosphate | cytoplasm | 3.6.1.25 | PPX1 [YHR201C] or PPN1 [YDR452W] | -
r_4371: Cytidine- 2'- Monophosphate transport in via proton symport | H+ [extracellular] + cytidine 2'-phosphate [extracellular] <-> H+ [cytoplasm] + cytidine 2'-phosphate [cytoplasm] | several | - | - | -
r_4370: alkaline phosphatase | H2O + cytidine 2'-phosphate -> cytidine + phosphate | cytoplasm | 3.1.3.- | - | -
r_4373: 2',3'-Cyclic UMP transport in via proton symport | H+ [extracellular] + 2',3'-cyclic UMP [extracellular] <-> H+ [cytoplasm] + 2',3'-cyclic UMP [cytoplasm] | several | - | - | -
r_4372: cyclic phosphodiesterase | H2O + 2',3'-cyclic UMP -> H+ + uridine 2'-phosphate | cytoplasm | 3.1.4.37 | - | -
r_4375: 3-Sulfino-L-alanine transport via proton antiport | H+ [extracellular] + 3-sulfino-L-alanine [extracellular] <-> H+ [cytoplasm] + 3-sulfino-L-alanine [cytoplasm] | several | - | - | -
r_4374: 3-Sulfino-L-alanine 4-carboxy-lyase | H2O + 3-sulfino-L-alanine -> H+ + L-alanine + sulphite | cytoplasm | 3.13.1.- | - | -
r_4377: 3AMP transport via diffusion (extracellular to periplasm) | 3'-AMP [extracellular] <-> 3'-AMP [cytoplasm] | several | - | - | -
3NUCLE1: adenosine 3'-phosphate phosphohydrolase | H2O + 3'-AMP -> adenosine + phosphate | cytoplasm | 3.1.3.6 | - | -
PALAt2: Palatinose transport in via proton symport | H+ [extracellular] + 6-O-alpha-D-glucopyranosyl-D-fructofuranose [extracellular] <-> H+ [cytoplasm] + 6-O-alpha-D-glucopyranosyl-D-fructofuranose [cytoplasm] | several | - | - | -
r_4378: alpha-glucosidase | H2O + 6-O-alpha-D-glucopyranosyl-D-fructofuranose -> D-fructose + D-glucose | cytoplasm | 3.2.1.20 | - | -
r_4381: Acetylcysteine transport via proton symport | H+ [extracellular] + N-acetyl-L-cysteine [extracellular] <-> H+ [cytoplasm] + N-acetyl-L-cysteine [cytoplasm] | several | - | - | -
r_4383: etrathionate transport via diffusion | tetrathionate [extracellular] <-> tetrathionate [cytoplasm] | several | - | - | -
r_4382: thiosulfate:ferricytochrome-c oxidoreductase | 2 ferricytochrome c [mitochondrion] + 2 thiosulfate [cytoplasm] <-> 2 ferrocytochrome c [mitochondrion] + tetrathionate [cytoplasm] | several | 1.8.2.2 | - | -
r_4385: 5-Dehydro-D-gluconate transport via proton symport | H+ [extracellular] + 5-dehydro-D-gluconate [extracellular] <-> H+ [cytoplasm] + 5-dehydro-D-gluconate [cytoplasm] | several | - | - | -
5DGLCNR: D-Gluconate:NADP+ 5-oxidoreductase | H+ + NADPH + 5-dehydro-D-gluconate -> NADP(+) + D-gluconate | cytoplasm | 1.1.1.-, 1.1.1.69 | - | -
GNK: ATP:D-Gluconate 6-phosphotransferase | ATP + D-gluconate -> 6-phospho-D-gluconate + ADP + H+ | cytoplasm | 2.7.1.12 | YDR248C | -
6PGCt6: 6-Phospho-D-gluconate transport in/out via proton symport | H+ [extracellular] + 6-phospho-D-gluconate [extracellular] <-> 6-phospho-D-gluconate [cytoplasm] + H+ [cytoplasm] | several | - | - | -
r_4566: ATP:D-Gluconate 6-phosphotransferase | 6-phospho-D-gluconate + ADP + H+ -> ATP + D-gluconate | cytoplasm | 2.7.1.12 | - | -
r_4567: 6-phosphogluconate phosphatase | 6-phospho-D-gluconate + H2O -> phosphate + D-gluconate | cytoplasm | 3.1.3.-, 3.1.3.2, 3.1.3.29 | - | -
r_4387: ala-L-asp-L transport via proton symport | H+ [extracellular] + Ala-Asp [extracellular] <-> H+ [cytoplasm] + Ala-Asp [cytoplasm] | several | - | DAL5 [YJR152W] or PTR2 [YKR093W] | -
r_4431: ala-L-asp-L transport via proton symport | H+ [cytoplasm] + Ala-Asp [cytoplasm] <-> H+ [vacuole] + Ala-Asp [vacuole] | several | - | - | -
r_4386: dipeptidase | H2O + Ala-Asp -> L-aspartate + L-alanine | vacuole | 3.4.13.18 | - | -
ASPt7: L-aspartate transport | H+ [vacuole] + L-aspartate [vacuole] -> H+ [cytoplasm] + L-aspartate [cytoplasm] | several | - | AVT6 [YER119C] | -
r_4389: 2',3'-Cyclic CMP transport in via proton symport | H+ [extracellular] + 2',3'-cyclic CMP [extracellular] <-> H+ [cytoplasm] + 2',3'-cyclic CMP [cytoplasm] | several | - | - | -
r_4388: cyclic phosphodiesterase | H2O + 2',3'-cyclic CMP -> H+ + cytidine 2'-phosphate | cytoplasm | 3.1.4.37 | - | -
r_4392: alpha-Methyl-D-glucoside transport via proton symport | H+ [extracellular] + methyl alpha-D-glucopyranoside [extracellular] <-> H+ [cytoplasm] + methyl alpha-D-glucopyranoside [cytoplasm] | several | - | - | -
TAGAT_Dt: D-tagatose uptake via diffusion | D-tagatose [extracellular] <-> D-tagatose [cytoplasm] | several | - | HXT15 [YDL245C] or HXT7 [YDR342C] or HXT6 [YDR343C] or HXT3 [YDR345C] or HXT13 [YEL069C] or HXT10 [YFL011W] or HXT4 [YHR092C] or HXT1 [YHR094C] or HXT5 [YHR096C] or HXT8 [YJL214W] or HXT9 [YJL219W] or HXT16 [YJR158W] or HXT2 [YMR011W] or HXT17 [YNR072W] or HXT11 [YOL156W] | -
r_4393: ATP:D-tagatose 6-phosphotransferase | ATP + D-tagatose -> ADP + H+ + D-tagatofuranose 6-phosphate | cytoplasm | 2.7.1.101 | - | -
r_4398: Ala-Gln transport via proton symport | H+ [extracellular] + Ala-Gln [extracellular] <-> H+ [cytoplasm] + Ala-Gln [cytoplasm] | several | - | DAL5 [YJR152W] or PTR2 [YKR093W] | -
r_4426: Ala-Gln transport via proton symport | H+ [cytoplasm] + Ala-Gln [cytoplasm] <-> H+ [vacuole] + Ala-Gln [vacuole] | several | - | - | -
r_4414: cytosol nonspecific dipeptidase | H2O + Ala-Gln -> L-glutamine + L-alanine | vacuole | 3.4.13.18 | - | -
MLTG1e: Maltodextrin glucosidase (maltotriose) | H2O + alpha-maltotriose -> D-glucose + maltose | extracellular | 3.2.1.20 | - | -
MALTt2: maltose transport | H+ [extracellular] + maltose [extracellular] -> H+ [cytoplasm] + maltose [cytoplasm] | several | - | MAL31 [YBR298C] or MPH2 [YDL247W] or MAL11 [YGR289C] or MPH3 [YJR160C] | -
r_4402: Ala-Thr transport via proton symport (extracellular to cytosol) | H+ [extracellular] + Ala-Thr [extracellular] <-> H+ [cytoplasm] + Ala-Thr [cytoplasm] | several | - | DAL5 [YJR152W] or PTR2 [YKR093W] | -
r_4401: Ala-Thr transport via proton symport | H+ [cytoplasm] + Ala-Thr [cytoplasm] <-> H+ [vacuole] + Ala-Thr [vacuole] | several | - | - | -
r_4416: Cytosol non-specific dipeptidase | H2O + Ala-Thr -> L-alanine + L-threonine | vacuole | 3.4.13.18 | - | -
r_4404: Gly-Asn transport via proton symport (extracellular to cytosol) | H+ [extracellular] + Gly-Asn [extracellular] <-> H+ [cytoplasm] + Gly-Asn [cytoplasm] | several | - | DAL5 [YJR152W] or PTR2 [YKR093W] | -
r_4479: Gly-Asn transport via proton symport | H+ [cytoplasm] + Gly-Asn [cytoplasm] <-> H+ [vacuole] + Gly-Asn [vacuole] | several | - | - | -
r_4417: Cytosol non-specific dipeptidase | H2O + Gly-Asn -> L-asparagine + L-glycine | vacuole | 3.4.13.18 | - | -
r_4405: glycerol 1-phosphate transport | glycerol 1-phosphate [extracellular] <-> glycerol 1-phosphate [cytoplasm] | several | - | - | -
r_4435: glycerol-1-phosphate phosphohydrolase | H2O + glycerol 1-phosphate -> glycerol + phosphate | cytoplasm | - | GPP1 [YIL053W] or GPP2 [YER062C] | -
PSER_Dt6: D-O-Phosphoserine transport in/out via proton symport | H+ [extracellular] + O-phosphonatooxy-D-serine(2-) [extracellular] <-> H+ [cytoplasm] + O-phosphonatooxy-D-serine(2-) [cytoplasm] | several | - | - | -
PSP_D: D-O-Phosphoserine phosphohydrolase | H2O + O-phosphonatooxy-D-serine(2-) <-> phosphate + D-Serine | cytoplasm | 3.1.3.3 | - | -
r_4408: L-alanyl-L-glutamate transport in via proton symport | H+ [extracellular] + Ala-Glu [extracellular] <-> H+ [cytoplasm] + Ala-Glu [cytoplasm] | several | - | DAL5 [YJR152W] or PTR2 [YKR093W] | -
r_4399: L-alanyl-L-glutamate transport in via proton symport | H+ [cytoplasm] + Ala-Glu [cytoplasm] <-> H+ [vacuole] + Ala-Glu [vacuole] | several | - | - | -
r_4409: L-alanyl-gamma-L-glutamate peptidase | H2O + Ala-Glu -> L-glutamate + L-alanine | vacuole | 3.4.13.18 | - | -
GLUt7: L-glutamate transport | H+ [vacuole] + L-glutamate [vacuole] -> H+ [cytoplasm] + L-glutamate [cytoplasm] | several | - | AVT6 [YER119C] | -
r_4419: L-Cysteate transport via proton symport | H+ [extracellular] + L-cysteate [extracellular] <-> H+ [cytoplasm] + L-cysteate [cytoplasm] | several | - | - | -
r_4411: L-cysteate bisulfite-lyase (deaminating) | H2O + L-cysteate -> ammonium + H+ + pyruvate + sulphite | cytoplasm | 4.4.1.25 | - | -
r_4421: 2-Hydroxyethanesulfonate transport via proton symport | H+ [extracellular] + 2-hydroxyethane-1-sulfonate [extracellular] <-> H+ [cytoplasm] + 2-hydroxyethane-1-sulfonate [cytoplasm] | several | - | - | -
r_4422: 3-Oxalomalate transport via proton symport | H+ [extracellular] + 3-oxalomalate(3-) [extracellular] <-> H+ [cytoplasm] + 3-oxalomalate(3-) [cytoplasm] | several | - | - | -
r_4424: Gly-Gln transport via proton symport | H+ [extracellular] + Gly-Gln [extracellular] <-> H+ [cytoplasm] + Gly-Gln [cytoplasm] | several | - | DAL5 [YJR152W] or PTR2 [YKR093W] | -
r_4425: Gly-Gln transport via proton symport | H+ [cytoplasm] + Gly-Gln [cytoplasm] <-> H+ [vacuole] + Gly-Gln [vacuole] | several | - | - | -
r_4418: Cytosol non-specific dipeptidase | H2O + Gly-Gln -> L-glutamine + L-glycine | vacuole | 3.4.13.18 | - | -
r_4427: N-Acetylmethionine transport via proton symport | H+ [extracellular] + N(alpha)-acetyl-L-methionine [extracellular] <-> H+ [cytoplasm] + N(alpha)-acetyl-L-methionine [cytoplasm] | several | - | - | -
r_4428: Phosphotyrosine transport via proton symport | H+ [extracellular] + O(4)-phospho-L-tyrosine [extracellular] <-> H+ [cytoplasm] + O(4)-phospho-L-tyrosine [cytoplasm] | several | - | - | -
r_4368: acid phosphatase / phosphotransferase | H2O + O(4)-phospho-L-tyrosine -> L-tyrosine + phosphate | cytoplasm | - | - | -
r_4429: Ala-His transport via proton symport | H+ [extracellular] + Ala-His [extracellular] <-> H+ [cytoplasm] + Ala-His [cytoplasm] | several | - | DAL5 [YJR152W] or PTR2 [YKR093W] | -
r_4430: Ala-His transport via proton symport | H+ [cytoplasm] + Ala-His [cytoplasm] <-> H+ [vacuole] + Ala-His [vacuole] | several | - | - | -
r_4415: Cytosol non-specific dipeptidase | H2O + Ala-His -> L-histidine + L-alanine | vacuole | 3.4.13.18 | - | -
r_4433: thymidine 3-monophosphate transport | thymidine 3'-monophosphate [extracellular] <-> thymidine 3'-monophosphate [cytoplasm] | several | - | - | -
r_4413: deoxynucleotide 3'-phosphatase | H2O + thymidine 3'-monophosphate -> phosphate + thymidine | cytoplasm | 3.1.3.34 | - | -
r_4434: thymidine 5-monophosphate transport | thymidine 5'-monophosphate [extracellular] <-> thymidine 5'-monophosphate [cytoplasm] | several | - | - | -
r_4436: nucleotide-specific phosphatase (thymidine 5'-monophosphate) | H2O + thymidine 5'-monophosphate -> phosphate + thymidine | cytoplasm | - | - | -
r_4437: Gly-Glu transport via proton symport (extracellular to cytosol) | H+ [extracellular] + Gly-Glu [extracellular] <-> H+ [cytoplasm] + Gly-Glu [cytoplasm] | several | - | DAL5 [YJR152W] or PTR2 [YKR093W] | -
r_4438: Gly-Glu transport via proton symport (cytosol to vacuole) | H+ [cytoplasm] + Gly-Glu [cytoplasm] <-> H+ [vacuole] + Gly-Glu [vacuole] | several | - | - | -
r_4439: cytosol nonspecific dipeptidase | H2O + Gly-Glu -> L-glutamate + L-glycine | vacuole | 3.4.13.18 | - | -
r_4443: 23cGMP transport via diffusion (extracellular to periplasm) | 2',3'-cyclic GMP [extracellular] <-> 2',3'-cyclic GMP [cytoplasm] | several | - | - | -
r_4412: cyclic phosphodiesterase | H2O + 2',3'-cyclic GMP -> H+ + guanosine 2'-monophosphate | cytoplasm | 3.1.4.37 | - | -
2PGt6: D-Glycerate 2-phosphate transport in/out via proton symport | H+ [extracellular] + 2-phospho-D-glyceric acid [extracellular] <-> 2-phospho-D-glyceric acid [cytoplasm] + H+ [cytoplasm] | several | - | - | -
3PGt6: 3-Phospho-D-glycerate transport in/out via proton symport | H+ [extracellular] + 3-phosphonato-D-glycerate(3-) [extracellular] <-> 3-phosphonato-D-glycerate(3-) [cytoplasm] + H+ [cytoplasm] | several | - | - | -
r_4446: D-glucose 1-phosphate transport via diffusion | D-glucose 1-phosphate [extracellular] <-> D-glucose 1-phosphate [cytoplasm] | several | - | - | -
r_4447: carbamoyl phosphate nuclear transport via diffusion | carbamoyl phosphate [extracellular] <-> carbamoyl phosphate [cytoplasm] | several | - | - | -
r_4448: Met-Ala transport via proton symport (extracellular to cytosol) | H+ [extracellular] + Met-Ala [extracellular] <-> H+ [cytoplasm] + Met-Ala [cytoplasm] | several | - | DAL5 [YJR152W] or PTR2 [YKR093W] | -
r_4449: Met-Ala transport via proton symport (cytosol to vacuole) | H+ [cytoplasm] + Met-Ala [cytoplasm] <-> H+ [vacuole] + Met-Ala [vacuole] | several | - | - | -
PSER_Lt6: O-Phospho-L-serine transport in via proton symport | H+ [extracellular] + 3-phospho-serine [extracellular] <-> 3-phospho-serine [cytoplasm] + H+ [cytoplasm] | several | - | - | -
r_4453: D-glucose 6-phosphate transport | D-glucose 6-phosphate [extracellular] <-> D-glucose 6-phosphate [cytoplasm] | several | - | - | -
r_4456: Mannose 6-phosphate transport via diffusion (extracellular to periplasm) | D-mannose 6-phosphate [extracellular] <-> D-mannose 6-phosphate [cytoplasm] | several | - | - | -
r_4457: O-Phosphoryl-Ethanolamine transport in via proton symport | H+ [extracellular] + O-phosphoethanolamine [extracellular] <-> H+ [cytoplasm] + O-phosphoethanolamine [cytoplasm] | several | - | DNF2 [YDR093W] | -
r_4606: O-phosphoethanolamine transport | H+ [cytoplasm] + O-phosphoethanolamine [cytoplasm] <-> H+ [endoplasmic reticulum] + O-phosphoethanolamine [endoplasmic reticulum] | several | - | - | -
MAN1Pt6: MAN1P transport in/out via proton symport | H+ [extracellular] + D-mannose 1-phosphate [extracellular] <-> D-mannose 1-phosphate [cytoplasm] + H+ [cytoplasm] | several | - | - | -
r_4460: Pyrophosphate transport in via proton symport | 2 H+ [extracellular] + diphosphate [extracellular] <-> diphosphate [cytoplasm] + 2 H+ [cytoplasm] | several | - | - | -
CHOLPtr: Choline phosphate intracellular transport | choline phosphate [extracellular] <-> choline phosphate [cytoplasm] | several | - | - | -
TSULt: thiosulfate transport | thiosulfate [extracellular] <-> thiosulfate [cytoplasm] | several | - | - | -
r_4625: thiosulfate transport | thiosulfate [cytoplasm] <-> thiosulfate [mitochondrion] | several | - | - | -
AMPt6: AMP transport in/out via proton symport | H+ [extracellular] + AMP [extracellular] <-> AMP [cytoplasm] + H+ [cytoplasm] | several | - | - | -
r_4464: 23cAMP transport via diffusion (extracellular to periplasm) | 2',3'-cyclic AMP [extracellular] <-> 2',3'-cyclic AMP [cytoplasm] | several | - | - | -
23CAPPD: ADP-ribose 2,3-cyclic phosphodiesterase | 2',3'-cyclic AMP + H2O -> adenosine 2'-phosphate + H+ | cytoplasm | 3.1.4.37 | CPD1 [YGR247W] | -
r_4465: Adenosine- 2'-Monophosphate transport in via proton symport | H+ [extracellular] + adenosine 2'-phosphate [extracellular] <-> adenosine 2'-phosphate [cytoplasm] + H+ [cytoplasm] | several | - | - | -
r_4495: alkaline phosphatase | adenosine 2'-phosphate + H2O -> adenosine + phosphate | cytoplasm | 3.1.3.- | - | -
CMPt6: CMP transport in/out via proton symport | H+ [extracellular] + CMP [extracellular] <-> CMP [cytoplasm] + H+ [cytoplasm] | several | - | - | -
GAMt1r: D-glucosamine transport via diffusion (extracellular to periplasm) | D-Glucosamine [extracellular] <-> D-Glucosamine [cytoplasm] | several | - | - | -
HEX10: ATP:D-glucosamine 6-phosphotransferase | ATP + D-Glucosamine -> ADP + alpha-D-glucosamine 6-phosphate + H+ | cytoplasm | 2.7.1.1 | NGK1 [YLR446W] | -
DRIBt: 2-deoxy-D-ribose transport | 2-deoxy-D-ribose [extracellular] <-> 2-deoxy-D-ribose [cytoplasm] | several | - | HXT7 [YDR342C] or HXT4 [YHR092C] | -
CITRt2r: L-Citrulline transport in via proton symport | H+ [extracellular] + L-citrulline [extracellular] <-> H+ [cytoplasm] + L-citrulline [cytoplasm] | several | - | GAP1 [YKR039W] | -
DHAt: Dihydroxyacetone transport via facilitated diffusion | glycerone [extracellular] <-> glycerone [cytoplasm] | several | - | - | -
r_4471: Ala-Leu transport via proton symport (extracellular to cytosol) | H+ [extracellular] + Ala-Leu [extracellular] <-> H+ [cytoplasm] + Ala-Leu [cytoplasm] | several | - | DAL5 [YJR152W] or PTR2 [YKR093W] | -
r_4472: Ala-Leu transport via proton symport (cytosol to vacuole) | H+ [cytoplasm] + Ala-Leu [cytoplasm] <-> H+ [vacuole] + Ala-Leu [vacuole] | several | - | - | -
r_4473: L-alanylglycine transport via proton antiport | H+ [extracellular] + Ala-Gly [extracellular] <-> H+ [cytoplasm] + Ala-Gly [cytoplasm] | several | - | DAL5 [YJR152W] or PTR2 [YKR093W] | -
r_4474: L-alanylglycine transport via proton antiport | H+ [cytoplasm] + Ala-Gly [cytoplasm] <-> H+ [vacuole] + Ala-Gly [vacuole] | several | - | - | -
ACGLUtd: N-acetyl-L-glutamate transport | N-acetyl-L-glutamate [extracellular] <-> N-acetyl-L-glutamate [cytoplasm] | several | - | - | -
ACGLUtm: N-acetyl-L-glutamate transport | N-acetyl-L-glutamate [cytoplasm] <-> N-acetyl-L-glutamate [mitochondrion] | several | - | - | -
LPAMt: Lipoamide transport via proton symport | H+ [extracellular] + lipoamide [extracellular] <-> H+ [cytoplasm] + lipoamide [cytoplasm] | several | - | - | -
r_4481: Hydrogen sulfide oxidation | hydrogen sulfide + 2 oxygen -> H+ + sulphate | cytoplasm | - | - | -
34HPPOR: 4-Hydroxyphenylpyruvate:oxygen oxidoreductase (hydroxylating,decarboxylating) | 3-(4-hydroxyphenyl)pyruvate + oxygen -> CO2 + homogentisate | cytoplasm | 1.13.11.27 | - | -
HGNTOR: Homogentisate:oxygen 1,2-oxidoreductase (decyclizing) | oxygen + homogentisate -> H+ + 4-maleylacetoacetate | cytoplasm | 1.13.11.5 | - | -
MACACI: 4-Maleylacetoacetate cis-trans-isomerase | 4-maleylacetoacetate -> 4-fumarylacetoacetate | cytoplasm | 5.2.1.2 | - | -
FUMAC: 4-fumarylacetoacetate fumarylhydrolase | H2O + 4-fumarylacetoacetate -> fumarate + H+ + acetoacetate | cytoplasm | 3.7.1.2 | - | -
AACOAT: Acetoacetate:CoA ligase (AMP-forming) | ATP + CoA + acetoacetate -> acetoacetyl-CoA + AMP + diphosphate | cytoplasm | 6.2.1.16 | - | -
r_4493: Acetoacetate transport via diffusion | acetoacetate [extracellular] <-> acetoacetate [cytoplasm] | several | - | AQR1 [YNL065W] | -
r_4577: Dihydroxy-acid dehydratase, mitochondrial | 3-methyl-2-oxobutanoate + H2O -> 2,3-dihydroxy-3-methylbutanoate | cytoplasm | - | - | -
r_4578: Ketol-acid reductoisomerase, mitochondrial | H+ + NADPH + 2-acetyllactic acid -> NADP(+) + (R)-2,3-dihydroxy-3-methylbutanoate | cytoplasm | - | - | -
STACHGALACT: a-galactosidase (stachyose) | H2O + stachyose -> D-galactose + raffinose | cytoplasm | 3.2.1.22 | - | -
r_4169: Probable metabolite transport protein YBR241C | D-galactose [cytoplasm] <-> D-galactose [vacuole] | several | - | VVS1 [YBR241C] or VPS73 [YGL104C] | -
r_4586: stachyose synthase | sucrose + stachyose -> 2 raffinose | cytoplasm | 2.4.1.- | - | -
r_4587: Ca(2+) transport | H+ [extracellular] + Ca(2+) [extracellular] <-> H+ [cytoplasm] + Ca(2+) [cytoplasm] | several | - | SMF1 [YOL122C] | -
r_4237: Calcium-transporting ATPase 2 (EC 3.6.3.8) (Vacuolar Ca(2+)-ATPase) | H2O [vacuole] + Ca(2+) [cytoplasm] + ATP [vacuole] -> H+ [vacuole] + phosphate [vacuole] + Ca(2+) [vacuole] + ADP [vacuole] | several | 3.6.3.8 | PMC1 [YGL006W] | -
r_4238: Calcium-transporting ATPase 2 (EC 3.6.3.8) (Golgi Ca(2+)-ATPase) | H2O [Golgi] + Ca(2+) [cytoplasm] + ATP [Golgi] -> H+ [Golgi] + phosphate [Golgi] + Ca(2+) [Golgi] + ADP [Golgi] | several | 3.6.3.8 | PMR1 [YGL167C] | -
r_4589: Cu2(+) transport | H+ [extracellular] + Cu2(+) [extracellular] <-> H+ [cytoplasm] + Cu2(+) [cytoplasm] | several | - | SMF1 [YOL122C] | -
r_4334: Copper-transporting ATPase (EC 3.6.3.54) (Cu(2+)-ATPase) | ATP [cytoplasm] + H2O [cytoplasm] + Cu2(+) [cytoplasm] -> ADP [cytoplasm] + H+ [cytoplasm] + phosphate [cytoplasm] + Cu2(+) [Golgi] | several | 3.6.3.54 | CCC2 [YDR270W] | -
MNt2: Mn(2+) transport | H+ [extracellular] + Mn(2+) [extracellular] <-> H+ [cytoplasm] + Mn(2+) [cytoplasm] | several | - | HIP1 [YGR191W] | -
r_4181: Manganese-transporting ATPase 1 (EC 3.6.3.-) | ATP [cytoplasm] + H2O [cytoplasm] + Mn(2+) [cytoplasm] <-> ADP [cytoplasm] + H+ [cytoplasm] + phosphate [cytoplasm] + Mn(2+) [endoplasmic reticulum] | several | 3.6.3.- | SPF1 [YEL031W] | -
r2073_1: Zn(2+) transport | H+ [extracellular] + Zn(2+) [extracellular] <-> H+ [cytoplasm] + Zn(2+) [cytoplasm] | several | - | ZRT1 [YGL255W] or ZRT2 [YLR130C] | -
r_4194: Zinc transporter YKE4 | Zn(2+) [cytoplasm] <-> Zn(2+) [endoplasmic reticulum] | several | - | YKE4 [YIL023C] | -
r_4592: Mg(2+) transport | H+ [extracellular] + Mg(2+) [extracellular] <-> H+ [cytoplasm] + Mg(2+) [cytoplasm] | several | - | HIP1 [YGR191W] or ALR1 [YOL130W] | -
r_4327: Magnesium transporter MRS2, mitochondrial (RNA-splicing protein MRS2) | Mg(2+) [cytoplasm] <-> Mg(2+) [mitochondrion] | several | - | MRS2 [YOR334W] or MFM1 [YPL060W] | -
r_4601: 3-(4-hydroxyphenyl)pyruvate transport | 3-(4-hydroxyphenyl)pyruvate [cytoplasm] + H+ [cytoplasm] <-> 3-(4-hydroxyphenyl)pyruvate [peroxisome] + H+ [peroxisome] | several | - | - | -
r_4604: farnesyl diphosphate transport | farnesyl diphosphate [cytoplasm] <-> farnesyl diphosphate [lipid particle] | several | - | - | -
r_4607: phosphate transport | phosphate [cytoplasm] <-> phosphate [Golgi] | several | - | - | -
r_4609: UDP transport | UDP [cytoplasm] <-> UDP [Golgi] | several | - | - | -
r_4610: UDP transport | UDP [cytoplasm] <-> UDP [nucleus] | several | - | - | -
r_4614: (R)-acetoin transport | (R)-acetoin [cytoplasm] + H+ [cytoplasm] <-> H+ [nucleus] + (R)-acetoin [nucleus] | several | - | - | -
r_4154: Probable diacetyl reductase [(R)-acetoin forming] 2 (EC 1.1.1.303) | NAD [nucleus] + (R)-acetoin [nucleus] <-> H+ [cytoplasm] + diacetyl [nucleus] + NADH [nucleus] | several | 1.1.1.303 | BDH2 [YAL061W] | -
r_4619: ATP transport | ATP [cytoplasm] + ADP [vacuole] <-> ADP [cytoplasm] + ATP [vacuole] | several | 2.7.4.6 | - | -
r_4622: hydrogen sulfide transport | hydrogen sulfide [cytoplasm] <-> hydrogen sulfide [mitochondrion] | several | - | - | -
r_4624: ATP transport | ATP [cytoplasm] + ADP [endoplasmic reticulum membrane] <-> ADP [cytoplasm] + ATP [endoplasmic reticulum membrane] | several | 2.7.4.6 | - | -
r_4627: UDP-D-glucose transport | UDP-D-glucose [cytoplasm] <-> UDP-D-glucose [endoplasmic reticulum] | several | - | - | -
r_0331: deoxyhypusine synthase, cytosolic/mitochondrial | H2O [cytoplasm] + spermidine [cytoplasm] + ubiquinone-6 [mitochondrion] -> 4-aminobutanal [cytoplasm] + trimethylenediamine [cytoplasm] + ubiquinol-6 [mitochondrion] | several | 2.5.1.46 | DYS1 [YHR068W] | -
4ABUTNtm: 4-aminobutanal transport | 4-aminobutanal [cytoplasm] <-> 4-aminobutanal [mitochondrion] | several | - | - | -
ABUTD: 4-aminobutanal:NAD+ 1-oxidoreductase; 4-aminobutyraldehyde:NAD+ oxidoreductase | 4-aminobutanal + H2O + NAD -> gamma-aminobutyrate + 2 H+ + NADH | cytoplasm | 1.2.1.3 | HFD1 [YMR110C] | -
PTRCtex2: putrescine excretion | putrescine [cytoplasm] -> putrescine [extracellular] | several | - | TPO5 [YKL174C] | - Closed in the default model.
PTRCt3i: putrescine transport | H+ [cytoplasm] + putrescine [extracellular] <-> H+ [extracellular] + putrescine [cytoplasm] | several | - | TPO1 [YLL028W] or TPO4 [YOR273C] | -
r_1252: putrescine transport | H+ [vacuole] + putrescine [cytoplasm] <-> H+ [cytoplasm] + putrescine [vacuole] | several | - | TPO1 [YLL028W] or TPO4 [YOR273C] | -
SPMDtex2: spermidine excretion | spermidine [cytoplasm] -> spermidine [extracellular] | several | - | TPO5 [YKL174C] | - Closed in the default model.
SPMDt3i: spermidine transport | H+ [cytoplasm] + spermidine [extracellular] <-> H+ [extracellular] + spermidine [cytoplasm] | several | - | AGP2 [YBR132C] or DUR3 [YHL016C] or GAP1 [YKR039W] or TPO1 [YLL028W] or TPO4 [YOR273C] or SAM3 [YPL274W] | -
r_1261: spermidine transport | H+ [vacuole] + spermidine [cytoplasm] <-> H+ [cytoplasm] + spermidine [vacuole] | several | - | TPO1 [YLL028W] or TPO4 [YOR273C] | -
PYDAMK: pyridoxamine kinase | ATP + pyridoxamine -> ADP + H+ + pyridoxamine 5'-phosphate | cytoplasm | 2.7.1.35 | - | -
HYPOE: pyridoxamine phosphatase | H2O + pyridoxamine 5'-phosphate -> phosphate + pyridoxamine | cytoplasm | 3.1.3.74 | - | -
FACOAE1829Z12Z: palmitoyl-CoA hydrolase | H2O + trans-2,cis-9-octadecadienoyl-CoA -> CoA + H+ + (9Z,12Z)-octadecadienoate | cytoplasm | 3.1.2.-, 3.1.2.2 | - | -
FACOAL1821: long-chain-fatty-acid---CoA ligase | ATP + CoA + (9Z,12Z)-octadecadienoate -> AMP + diphosphate + trans-2,cis-9-octadecadienoyl-CoA | cytoplasm | 6.2.1.3 | - | -